One subsystem of Results_151006_Aerobic_0.25_iMM904_NADcorrected_1127_FTHFLm_Rintala_Aerobic_g_m_n_c (tlawrence3/Tasmanian-Devil), a genome-scale metabolic model of Saccharomyces cerevisiae S288C: 45 reactions and 19 genes.
The model file names no subsystems; reactions are grouped by the subsystem or pathway that their identifiers have in BiGG, VMH, KEGG or MetaCyc, so a group may be only a fragment of its pathway.

reaction | equation | compartment | EC | gene rule | PMID
Adentylate kinase (ITP) | ITP <=> IDP | cytosol | - | ADK1 | -
Adenylate cyclase | AMP => cAMP | cytosol | 4.6.1.1 | CYR1 | -
CMP nucleosidase | CMP => Cytosine + alpha D Ribose 5 phosphate | cytosol | 3.2.2.10 | - | -
Cytosine deaminase | Cytosine => Uracil | cytosol | 3.5.4.1 | FCY1 | -
Deoxyuridine phosphorylase | Deoxyuridine <=> 2 Deoxy D ribose 1 phosphate + Uracil | cytosol | 2.4.2.1, 2.4.2.2, 2.4.2.3 | PNP1 | -
Purine-nucleoside phosphorylase (Deoxyadenosine) | Deoxyadenosine <=> 2 Deoxy D ribose 1 phosphate + Adenine | cytosol | 2.4.2.1 | PNP1 | -
Purine-nucleoside phosphorylase (Deoxyguanosine) | Deoxyguanosine <=> 2 Deoxy D ribose 1 phosphate + Guanine | cytosol | 2.4.2.1, 2.4.2.4 | PNP1 | -
Purine-nucleoside phosphorylase (Deoxyinosine) | Deoxyinosine <=> 2 Deoxy D ribose 1 phosphate + Hypoxanthine | cytosol | 2.4.2.1, 2.4.2.4 | PNP1 | -
Thymidine phosphorylase | Thymidine <=> 2 Deoxy D ribose 1 phosphate + Thymine | cytosol | 2.4.2.2, 2.4.2.4 | PNP1 | -
Hypoxanthine phosphoribosyltransferase (Hypoxanthine) | Hypoxanthine + 5 Phospho alpha D ribose 1 diphosphate => IMP | cytosol | 2.4.2.8 | HPT1 | -
5'-nucleotidase (IMP) | IMP => Inosine | cytosol | 3.1.3.5, 3.1.3.99 | ISN1 | -
Insosine kinase | Inosine => IMP | cytosol | 2.7.1.73 | - | -
Purine-nucleoside phosphorylase (Inosine) | Inosine <=> Hypoxanthine + alpha D Ribose 1 phosphate | cytosol | 2.4.2.1, 2.4.2.15 | PNP1 | -
Purine-nucleoside phosphorylase (Adenosine) | Adenosine <=> Adenine + alpha D Ribose 1 phosphate | cytosol | 2.4.2.1 | PNP1 | -
Adenine deaminase | Adenine => Hypoxanthine | cytosol | 3.5.4.2 | AAH1 | -
Adenine phosphoribosyltransferase | Adenine + 5 Phospho alpha D ribose 1 diphosphate => AMP | cytosol | 2.4.2.7, 2.4.2.8 | APT1 or APT2 | -
Purine-nucleoside phosphorylase (Guanosine) | Guanosine <=> Guanine + alpha D Ribose 1 phosphate | cytosol | 2.4.2.1, 2.4.2.15 | PNP1 | -
Guanine phosphoribosyltransferase | Guanine + 5 Phospho alpha D ribose 1 diphosphate => GMP | cytosol | 2.4.2.22, 2.4.2.7, 2.4.2.8 | HPT1 | -
5'-nucleotidase (dGMP) | GMP => Deoxyguanosine | cytosol | 3.1.3.5, 3.1.3.89 | - | -
5'-nucleotidase (GMP) | GMP => Guanosine | cytosol | 3.1.3.5 | - | -
Guanosine kinase | Guanosine => GMP | cytosol | 2.7.1.73 | - | -
Purine-nucleoside phosphorylase (Xanthosine) | Xanthosine <=> alpha D Ribose 1 phosphate + Xanthine | cytosol | 2.4.2.-, 2.4.2.1 | PNP1 | -
Pyrimidine-nucleoside phosphorylase (uracil) | Uridine <=> alpha D Ribose 1 phosphate + Uracil | cytosol | 2.4.2.2, 2.4.2.3 | - | -
Uracil phosphoribosyltransferase | 5 Phospho alpha D ribose 1 diphosphate + Uracil => UMP | cytosol | 2.4.2.9 | FUR1 | -
5'-nucleotidase (dUMP) | UMP => Deoxyuridine | cytosol | 3.1.3.5, 3.1.3.89 | - | -
Deoxyuridine kinase (ATP:Deoxyuridine) | Deoxyuridine => UMP | cytosol | 2.7.1.145, 2.7.1.21 | - | -
5'-nucleotidase (UMP) | UMP => Uridine | cytosol | 3.1.3.5 | SDT1 | -
Thymidylate synthase | 5 10 Methylenetetrahydrofolate + UMP => 7 8 Dihydrofolate + dTMP | cytosol | 2.1.1.45 | CDC21 | -
5'-nucleotidase (dTMP) | dTMP => Thymidine | cytosol | 3.1.3.35, 3.1.3.5, 3.1.3.89 | - | -
Thymidine kinase (ATP:thymidine) | Thymidine => dTMP | cytosol | 2.7.1.145, 2.7.1.21 | - | -
Xanthine phosphoribosyltransferase | 5 Phospho alpha D ribose 1 diphosphate + Xanthine => Xanthosine 5 phosphate | cytosol | 2.4.2.22, 2.4.2.8 | XPT1 | -
5'-nucleotidase (XMP) | Xanthosine 5 phosphate => Xanthosine | cytosol | 3.1.3.5 | - | -
5'-nucleotidase (dAMP) | AMP => Deoxyadenosine | cytosol | 3.1.3.5, 3.1.3.89 | - | -
Deoxyadenosine deaminase | Deoxyadenosine => Deoxyinosine | cytosol | 3.5.4.4 | AAH1 | -
5'-nucleotidase (AMP) | AMP => Adenosine | cytosol | 3.1.3.5 | - | -
Adenosine deaminase | Adenosine => Inosine | cytosol | 3.5.4.4 | AAH1 | -
Adenosine kinase | Adenosine => AMP | cytosol | 2.7.1.20, 2.7.1.74 | ADO1 | -
Ribonucleoside-diphosphate reductase (ADP) | Reduced_thioredoxin => Oxidized_thioredoxin | cytosol | 1.17.4.1 | ((RNR3 and RNR2) and TRX1) or ((RNR3 and RNR2) and TRX2) or ((RNR1 and RNR2) and TRX1) or ((RNR1 and RNR2) and TRX2) | -
Ribonucleoside-diphosphate reductase (GDP) | Reduced_thioredoxin => Oxidized_thioredoxin | cytosol | 1.17.4.1 | ((RNR1 and RNR2) and TRX1) or ((RNR1 and RNR2) and TRX2) | -
Ribonucleoside-diphosphate reductase (CDP) | Reduced_thioredoxin => Oxidized_thioredoxin | cytosol | 1.17.4.1 | ((RNR1 and RNR2) and TRX1) or ((RNR1 and RNR2) and TRX2) | -
Ribonucleoside-diphosphate reductase (UDP) | Reduced_thioredoxin => Oxidized_thioredoxin | cytosol | 1.17.4.1 | ((RNR1 and RNR2) and TRX1) or ((RNR1 and RNR2) and TRX2) | -
Ribonucleoside triphosphate reductase  ATP | Reduced_thioredoxin => Oxidized_thioredoxin | cytosol | 1.17.4.2 | TRX1 or TRX2 | -
Ribonucleoside triphosphate reductase  GTP | Reduced_thioredoxin => Oxidized_thioredoxin | cytosol | 1.17.4.2 | TRX1 or TRX2 | -
Ribonucleoside triphosphate reductase  CTP | Reduced_thioredoxin => Oxidized_thioredoxin | cytosol | 1.17.4.2 | TRX2 or TRX1 | -
Ribonucleoside triphosphate reductase  UTP | Reduced_thioredoxin => Oxidized_thioredoxin | cytosol | 1.17.4.2 | TRX1 or TRX2 | -

Genes: AAH1, ADK1, CYR1, ADO1, APT1, APT2, FCY1, PNP1, HPT1, ISN1, SDT1, RNR3, RNR2, TRX1, TRX2, RNR1, CDC21, FUR1, XPT1

Subsystem: Nucleotide Salvage Pathway